Lactobacillus paracasei subsp. paracasei Lpp22 (Tjmoutinho/Lactobacillus): Ubiquinone and other terpenoid-quinone biosynthesis
Organism: Lacticaseibacillus paracasei subsp. paracasei Lpp22
7 reactions and 5 genes.
The model file names no subsystems; reactions are grouped by the subsystem or pathway that their identifiers have in BiGG, VMH, KEGG or MetaCyc, so a group may be only a fragment of its pathway.

1. L-Tyrosine:2-oxoglutarate aminotransferase (rxn00527_c), EC 2.6.1.1, 2.6.1.5, 2.6.1.57
   2-Oxoglutarate + L-Tyrosine <=> L-Glutamate + p-hydroxyphenylpyruvate  (cytosol)
   Genes: 1256221_._3_._peg_._1452 or (1256221_._3_._peg_._24 or 1256221_._3_._peg_._392) or (1256221_._3_._peg_._905 or 1256221_._3_._peg_._915)

2. all-trans-octaprenyl-diphosphate:4-hydroxybenzoate 3-octaprenyltransferase (rxn03893_c), EC 2.5.1.-, 2.5.1.39
   4-Hydroxybenzoate + Farnesylfarnesylgeraniol => PPi + H+ + 3-Octaprenyl-4-hydroxybenzoate  (cytosol)

3. 3-octaprenyl-4-hydroxybenzoate carboxy-lyase (rxn03393_c), EC 4.1.1.-
   H+ + 3-Octaprenyl-4-hydroxybenzoate => CO2 + 2-Octaprenylphenol  (cytosol)

4. rxn03397_c, EC 2.1.1.201
   S-Adenosyl-L-methionine + 2-Octaprenyl-6-methoxy-1,4-benzoquinone => S-Adenosyl-homocysteine + H+ + 2-Octaprenyl-3-methyl-6-methoxy-1,4-benzoquinone  (cytosol)

5. 2-Octaprenyl-3-methyl-6-methoxy-1,4-benzoquinone ,NADPH2:oxygen oxidoreductase (rxn04139_c), EC 1.14.13.-
   NADPH + O2 + H+ + 2-Octaprenyl-3-methyl-6-methoxy-1,4-benzoquinone => H2O + NADP + 2-Octaprenyl-3-methyl-5-hydroxy-6-methoxy-1,4-benzoquinone  (cytosol)

6. 3-demethylubiquinone-9 3-o-methyltransferase (rxn11946_c), EC 2.1.1.64
   S-Adenosyl-L-methionine + 2-Octaprenyl-3-methyl-5-hydroxy-6-methoxy-1,4-benzoquinone => S-Adenosyl-homocysteine + H+ + Ubiquinone-8  (cytosol)

7. S-adenosyl-L-methionine:3-(all-trans-octaprenyl)benzene-1,2-diol 2-O-methyltransferase (rxn03395_c), EC 2.1.1.222
   S-Adenosyl-L-methionine + 2-Octaprenyl-6-hydroxyphenol => S-Adenosyl-homocysteine + H+ + 2-Octaprenyl-6-methoxyphenol  (cytosol)

Genes: 1256221_._3_._peg_._1452, 1256221_._3_._peg_._24, 1256221_._3_._peg_._392, 1256221_._3_._peg_._905, 1256221_._3_._peg_._915